One subsystem of Generated by homology with MetaCyc database (JunGeng/Microbiota-D3), a genome-scale metabolic model of Dorea formicigenerans ATCC 27755: 3 reactions and 2 genes.

- ATP + dTDP -> ADP + dTTP in the system. dTDP kinase (EC 2.7.4.6), encoded by NQ560_RS01885 [WP_005332354.1].
- ATP + dCDP -> ADP + dCTP in the system. dCDP kinase (EC 2.7.4.6), encoded by NQ560_RS01885 [WP_005332354.1].
- dUMP + (-)CH2H4folate -> DIHYDROFOLATE-GLU-N + dTMP in the system. dTMP synthase;thymidylate synthase;5,10-methylenetetrahydrofolate:dUMP C-methyltransferase (EC 2.1.1.45), encoded by thyA [WP_022279805.1].

Subsystem: superpathway of pyrimidine deoxyribonucleotides de novo biosynthesis (E. coli)